GECKO model of TFA model of The Consensus Genome-Scale Metabolic Model of Yeast (SchubertP/DeleteriousGenes): tRNA metabolism
Organism: Saccharomyces cerevisiae S288C
43 reactions and 38 genes.

1. arginyl-tRNA synthetase, EC 6.1.1.19
   ATP + L-arginine + tRNA(Arg) + 7.04668 Arginine--tRNA ligase, cytoplasmic => AMP + Arg-tRNA(Arg) + diphosphate  (cytoplasm)
   Genes: YDR341C

2. Asparaginyl-tRNA synthetase, EC 6.1.1.22
   ATP + L-asparagine + tRNA(Asn) + 4.27315 Asparagine--tRNA ligase, cytoplasmic => AMP + Asn-tRNA(Asn) + diphosphate  (cytoplasm)
   Genes: DED81 [YHR019C]
   Evidence: PMID 9605503

3. asparaginyl-tRNA synthetase, miotchondrial, EC 6.1.1.22
   ATP + L-asparagine + tRNA(Asn) + 13.4817 Asparagine--tRNA ligase, mitochondrial => AMP + Asn-tRNA(Asn) + diphosphate  (mitochondrion)
   Genes: SLM5 [YCR024C]
   Evidence: PMID 9605503

4. Aspartyl-tRNA synthetase, EC 6.1.1.12
   ATP + L-aspartate + tRNA(Asp) + 2.3739 Aspartate--tRNA ligase, cytoplasmic => AMP + Asp-tRNA(Asp) + diphosphate  (cytoplasm)
   Genes: DPS1 [YLL018C]
   Evidence: PMID 3902099

5. Aspartyl-tRNA synthetase, EC 6.1.1.12
   ATP + L-aspartate + tRNA(Asp) + 17.3235 Aspartate--tRNA ligase, mitochondrial => AMP + Asp-tRNA(Asp) + diphosphate  (mitochondrion)
   Genes: MSD1 [YPL104W]
   Evidence: PMID 2668951

6. cysteinyl-tRNA synthetase, EC 6.1.1.16
   ATP + L-cysteine + tRNA(Cys) + 9.48794 Cysteine--tRNA ligase => AMP + Cys-tRNA(Cys) + diphosphate  (cytoplasm)
   Genes: CRS1 [YNL247W]
   Evidence: PMID 9523015

7. glutaminyl-tRNA synthetase, EC 6.1.1.18
   ATP + L-glutamine + tRNA(Gln) + 4.99943 Glutamine--tRNA ligase => AMP + diphosphate + Gln-tRNA(Gln)  (cytoplasm)
   Genes: GLN4 [YOR168W]
   Evidence: PMID 2991203

8. Glutamyl-tRNA(Gln) amidotransferase subunit B, mitochondrial (Glu-AdT subunit B) (EC 6.3.5.-) (Cytochrome c oxidase assembly factor PET112)
   ATP + H2O + L-glutamyl-tRNA(Gln) + L-glutamine + 8.24261 Glutamyl-tRNA(Gln) amidotransferase subunit B, mitochondrial => ADP + H+ + L-glutamate + phosphate + Gln-tRNA(Gln)  (mitochondrion)
   Genes: PET112 [YBL080C]

9. glutamyl-tRNA synthetase, EC 6.1.1.17
   ATP + L-glutamate + tRNA(Glu) + 27.1618 Glutamate--tRNA ligase, mitochondrial => AMP + diphosphate + Glu-tRNA(Glu)  (mitochondrion)
   Genes: MSE1 [YOL033W]
   Evidence: PMID 7607232

10. glutamyl-tRNA synthetase, EC 6.1.1.17
   ATP + L-glutamate + tRNA(Glu) + 6.78926 Glutamate--tRNA ligase, cytoplasmic => AMP + diphosphate + Glu-tRNA(Glu)  (cytoplasm)
   Genes: GUS1 [YGL245W]

11. histidyl-tRNA synthetase, EC 6.1.1.21
   ATP + L-histidine + tRNA(His) + 2.60604 Histidine--tRNA ligase, mitochondrial => AMP + diphosphate + His-tRNA(His)  (cytoplasm)
   Genes: HTS1 [YPR033C]
   Evidence: PMID 1459448

12. histidyl-tRNA synthetase, EC 6.1.1.21
   ATP [mitochondrion] + L-histidine [mitochondrion] + tRNA(His) [mitochondrion] + 11.2906 Histidine--tRNA ligase, mitochondrial [cytoplasm] => AMP [mitochondrion] + diphosphate [mitochondrion] + His-tRNA(His) [mitochondrion]
   Genes: HTS1 [YPR033C]
   Evidence: PMID 1459448

13. isoleucyl-tRNA synthetase, EC 6.1.1.5
   ATP + L-isoleucine + tRNA(Ile) + 5.17294 Isoleucine--tRNA ligase, cytoplasmic => AMP + diphosphate + Ile-tRNA(Ile)  (cytoplasm)
   Genes: ILS1 [YBL076C]
   Evidence: PMID 7619074

14. isoleucyl-tRNA synthetase, EC 6.1.1.5
   ATP + L-isoleucine + tRNA(Ile) + 8.23688 Isoleucine--tRNA ligase, mitochondrial => AMP + diphosphate + Ile-tRNA(Ile)  (mitochondrion)
   Genes: ISM1 [YPL040C]
   Evidence: PMID 7607232

15. leucyl-tRNA synthetase, EC 6.1.1.4
   ATP + L-leucine + tRNA(Leu) + 3.4491 Leucine--tRNA ligase, cytoplasmic => AMP + diphosphate + Leu-tRNA(Leu)  (cytoplasm)
   Genes: CDC60 [YPL160W]
   Evidence: PMID 9742237

16. leucyl-tRNA synthetase, EC 6.1.1.4
   ATP + L-leucine + tRNA(Leu) + 10.5246 Leucine--tRNA ligase, mitochondrial => AMP + diphosphate + Leu-tRNA(Leu)  (mitochondrion)
   Genes: NAM2 [YLR382C]
   Evidence: PMID 1990003

17. lysyl-tRNA synthetase, EC 6.1.1.6
   ATP + L-lysine + tRNA(Lys) + 4.69096 Lysine--tRNA ligase, cytoplasmic => AMP + diphosphate + Lys-tRNA(Lys)  (cytoplasm)
   Genes: KRS1 [YDR037W]
   Evidence: PMID 2903861

18. lysyl-tRNA synthetase, EC 6.1.1.6
   ATP + L-lysine + tRNA(Lys) + 19.438 Lysine--tRNA ligase, mitochondrial => AMP + diphosphate + Lys-tRNA(Lys)  (mitochondrion)
   Genes: MSK1 [YNL073W]
   Evidence: PMID 2016746

19. methionyl-tRNA synthetase, EC 6.1.1.10
   ATP + L-methionine + tRNA(Met) + 6.75481 Methionine--tRNA ligase, cytoplasmic => AMP + diphosphate + Met-tRNA(Met)  (cytoplasm)
   Genes: MES1 [YGR264C]
   Evidence: PMID 6304034

20. methionyl-tRNA synthetase, EC 6.1.1.10
   ATP + L-methionine + tRNA(Met) + 16.1897 Methionine--tRNA ligase, mitochondrial => AMP + diphosphate + Met-tRNA(Met)  (mitochondrion)
   Genes: MSM1 [YGR171C]
   Evidence: PMID 2645139

21. methionyl-tRNA formyltransferase, EC 2.1.2.9
   10-formyl-THF + Met-tRNA(Met) + 2.74195 Methionyl-tRNA formyltransferase, mitochondrial => fMet-tRNA(fMet) + H+ + THF  (mitochondrion)
   Genes: FMT1 [YBL013W]

22. phenylalanyl-tRNA synthetase, EC 6.1.1.20
   ATP + L-phenylalanine + tRNA(Phe) + 1.95842 Phenylalanine--tRNA ligase alpha subunit + 2.29398 Phenylalanine--tRNA ligase beta subunit => AMP + diphosphate + Phe-tRNA(Phe)  (cytoplasm)
   Genes: FRS2 [YFL022C] and FRS1 [YLR060W]
   Evidence: PMID 3049607

23. phenylalanyl-tRNA synthetase, EC 6.1.1.20
   ATP + L-phenylalanine + tRNA(Phe) + 12.3322 Phenylalanine--tRNA ligase, mitochondrial => AMP + diphosphate + Phe-tRNA(Phe)  (mitochondrion)
   Genes: MSF1 [YPR047W]
   Evidence: PMID 3029120

24. prolyl-tRNA synthetase, EC 6.1.1.15
   ATP + L-proline + tRNA(Pro) + 2.23747 Putative proline--tRNA ligase YHR020W => AMP + diphosphate + Pro-tRNA(Pro)  (cytoplasm)
   Genes: YHR020W

25. L-proline:tRNA(Pro) ligase (AMP-forming), EC 6.1.1.15
   ATP + L-proline + tRNA(Pro) + 4.69231 Probable proline--tRNA ligase, mitochondrial => AMP + diphosphate + Pro-tRNA(Pro)  (mitochondrion)
   Genes: AIM10 [YER087W]

26. seryl-tRNA synthetase, EC 6.1.1.11
   ATP + L-serine + tRNA(Ser) + 2.03898 Serine--tRNA ligase, cytoplasmic => AMP + diphosphate + Ser-tRNA(Ser)  (cytoplasm)
   Genes: SES1 [YDR023W]
   Evidence: PMID 3031581

27. threonyl-tRNA synthetase, EC 6.1.1.3
   ATP + L-threonine + tRNA(Thr) + 4.69707 Threonine--tRNA ligase, cytoplasmic => AMP + diphosphate + Thr-tRNA(Thr)  (cytoplasm)
   Genes: THS1 [YIL078W]
   Evidence: PMID 2995918

28. threonyl-tRNA synthetase, EC 6.1.1.3
   ATP + L-threonine + tRNA(Thr) + 2.99612 Threonine--tRNA ligase, mitochondrial => AMP + diphosphate + Thr-tRNA(Thr)  (mitochondrion)
   Genes: MST1 [YKL194C]
   Evidence: PMID 2999113

29. tryptophanyl-tRNA synthetase, EC 6.1.1.2
   ATP + L-tryptophan + tRNA(Trp) + 5.92465 Tryptophan--tRNA ligase, cytoplasmic => AMP + diphosphate + Trp-tRNA(Trp)  (cytoplasm)
   Genes: WRS1 [YOL097C]
   Evidence: PMID 9046085

30. tryptophanyl-tRNA synthetase, EC 6.1.1.2
   ATP + L-tryptophan + tRNA(Trp) + 16.4808 Tryptophan--tRNA ligase, mitochondrial => AMP + diphosphate + Trp-tRNA(Trp)  (mitochondrion)
   Genes: MSW1 [YDR268W]
   Evidence: PMID 2999114

31. tyrosyl-tRNA synthetase, EC 6.1.1.1
   ATP + L-tyrosine + tRNA(Tyr) + 11.009 Tyrosine--tRNA ligase, mitochondrial => AMP + diphosphate + Tyr-tRNA(Tyr)  (mitochondrion)
   Genes: MSY1 [YPL097W]
   Evidence: PMID 3315228

32. valyl-tRNA synthetase, EC 6.1.1.9
   ATP + L-valine + tRNA(Val) + 4.70396 Valine--tRNA ligase, mitochondrial => AMP + diphosphate + Val-tRNA(Val)  (cytoplasm)
   Genes: VAS1 [YGR094W]
   Evidence: PMID 3294828

33. valyl-tRNA synthetase, EC 6.1.1.9
   ATP [mitochondrion] + L-valine [mitochondrion] + tRNA(Val) [mitochondrion] + 12.3668 Valine--tRNA ligase, mitochondrial [cytoplasm] => AMP [mitochondrion] + diphosphate [mitochondrion] + Val-tRNA(Val) [mitochondrion]
   Genes: VAS1 [YGR094W]
   Evidence: PMID 3294828

34. arginyl-tRNA synthetase (iso1), EC 6.1.1.19
   ATP [mitochondrion] + L-arginine [mitochondrion] + tRNA(Arg) [mitochondrion] + 1.32915 Arginine--tRNA ligase, cytoplasmic [cytoplasm] => AMP [mitochondrion] + Arg-tRNA(Arg) [mitochondrion] + diphosphate [mitochondrion]
   Genes: YDR341C

35. arginyl-tRNA synthetase (iso2), EC 6.1.1.19
   ATP + L-arginine + tRNA(Arg) + 1.68621 Arginine--tRNA ligase, mitochondrial => AMP + Arg-tRNA(Arg) + diphosphate  (mitochondrion)
   Genes: MSR1 [YHR091C]

36. alanyl-tRNA synthetase, EC 6.1.1.7
   ATP + L-alanine + tRNA(Ala) + 5.60017 Alanine--tRNA ligase, mitochondrial => Ala-tRNA(Ala) + AMP + diphosphate  (cytoplasm)
   Genes: ALA1 [YOR335C]
   Evidence: PMID 7761427

37. tyrosyl-tRNA synthetase, EC 6.1.1.1
   ATP + L-tyrosine + tRNA(Tyr) + 5.46986 Tyrosine--tRNA ligase, cytoplasmic => AMP + diphosphate + Tyr-tRNA(Tyr)  (cytoplasm)
   Genes: TYS1 [YGR185C]
   Evidence: PMID 8509419

38. D-aminoacyl-tRNA deacylase (DTD) (EC 3.1.1.96) (D-tyrosyl-tRNA(Tyr) deacylase) (Gly-tRNA(Ala) deacylase) (EC 3.1.1.-)
   H2O + Glycyl-tRNA(Ala) + 3.6918 D-aminoacyl-tRNA deacylase => H+ + L-glycine + tRNA(Ala)  (cytoplasm)
   Genes: DTD1 [YDL219W]

39. glycyl-tRNA synthetase (iso1), EC 6.1.1.14
   ATP + L-glycine + tRNA(Gly) + 5.15484 Glycine--tRNA ligase 1, mitochondrial => AMP + diphosphate + Gly-tRNA(Gly)  (cytoplasm)
   Genes: GRS1 [YBR121C]
   Evidence: PMID 10874035

40. glycyl-tRNA synthetase (iso2), EC 6.1.1.14
   ATP + L-glycine + tRNA(Gly) + 5.84215 Glycine--tRNA ligase 2 => AMP + diphosphate + Gly-tRNA(Gly)  (cytoplasm)
   Genes: GRS2 [YPR081C]
   Evidence: PMID 10874035

41. D-aminoacyl-tRNA deacylase (DTD) (EC 3.1.1.96) (D-tyrosyl-tRNA(Tyr) deacylase) (Gly-tRNA(Ala) deacylase) (EC 3.1.1.-) (rev)
   H+ + L-glycine + tRNA(Ala) + 3.6918 D-aminoacyl-tRNA deacylase => H2O + Glycyl-tRNA(Ala)  (cytoplasm)
   Genes: DTD1 [YDL219W]

42. D-aminoacyl-tRNA deacylase (DTD) (EC 3.1.1.96) (D-tyrosyl-tRNA(Tyr) deacylase) (Gly-tRNA(Ala) deacylase) (EC 3.1.1.-)
   H2O + D-tyrosyl-tRNA(Tyr) + 3.6918 D-aminoacyl-tRNA deacylase => H+ + tRNA(Tyr) + D-tyrosine  (cytoplasm)
   Genes: DTD1 [YDL219W]

43. D-aminoacyl-tRNA deacylase (DTD) (EC 3.1.1.96) (D-tyrosyl-tRNA(Tyr) deacylase) (Gly-tRNA(Ala) deacylase) (EC 3.1.1.-) (rev)
   H+ + tRNA(Tyr) + D-tyrosine + 3.6918 D-aminoacyl-tRNA deacylase => H2O + D-tyrosyl-tRNA(Tyr)  (cytoplasm)
   Genes: DTD1 [YDL219W]

Genes: ALA1, YDR341C, DED81, SLM5, DPS1, MSD1, CRS1, FMT1, GLN4, PET112, GUS1, MSE1, HTS1, ILS1, ISM1, CDC60, NAM2, KRS1, MSK1, MES1, MSM1, FRS2, FRS1, MSF1, YHR020W, AIM10, SES1, THS1, MST1, WRS1, MSW1, TYS1, MSY1, VAS1, DTD1, MSR1, GRS1, GRS2